Comamonas testosteroni S28 (Dengtongchu/Genome-metabolic-model): PHAs Metabolism
Organism: Comamonas testosteroni
83 reactions and 2 genes.
The model file names no subsystems; reactions are grouped by the subsystem or pathway that their identifiers have in BiGG, VMH, KEGG or MetaCyc, so a group may be only a fragment of its pathway.

1. 3 Hydroxyacyl ACPCoA Transacylase
   (R)-3-Hydroxyoctanoyl-[acyl-carrier protein] + CoA <=> Acyl carrier protein + (R)-Hydroxyoctanoyl-CoA  (cytosol)
   MetaNetX MNXR94875

2. 3 hydroxyacyl Coa dehydratase   3R  3 hydroxyoctanoyl CoA
   (R)-Hydroxyoctanoyl-CoA <=> H2O + Trans-Oct-2-enoyl-CoA  (cytosol)
   Genes: NODE_2_length_718763_cov_73_423519_614

3. R hydroxy acyl CoA thioesterase  C80
   (R)-Hydroxyoctanoyl-CoA + H2O => 3 hydroxyoctanoic acid + CoA + H+  (cytosol)

4. R 3 Hydroxyacid Acyl CoA Synthetase  C80
   3 hydroxyoctanoic acid + ATP + CoA => (R)-Hydroxyoctanoyl-CoA + AMP + Diphosphate  (cytosol)
   Genes: NODE_3_length_556837_cov_78_686159_435

5. R 3 Hydroxyacid Acyl CoA Synthetase  C40
   ATP + (R)-3-Hydroxybutanoate + CoA => (R)-3-Hydroxybutyryl-CoA + AMP + Diphosphate  (cytosol)
   Genes: NODE_3_length_556837_cov_78_686159_435

6. 3R  3 Hydroxyacyl CoANADP oxidoreductase, EC 1.1.1.36
   3-Oxodecanoyl-CoA + H+ + NADPH <=> (R)-Hydroxydecanoyl-CoA + NADP+  (cytosol)
   MetaNetX MNXR104020

7. 3 hydroxyacyl Coa dehydratase   3R  3 hydroxydecanoyl CoA
   (R)-Hydroxydecanoyl-CoA <=> Trans-Dec-2-enoyl-CoA + H2O  (cytosol)
   Genes: NODE_2_length_718763_cov_73_423519_614

8. R hydroxy acyl CoA thioesterase  C100
   (R)-Hydroxydecanoyl-CoA + H2O => 3 hydroxydecanoic acid + CoA + H+  (cytosol)

9. R 3 Hydroxyacid Acyl CoA Synthetase  C100
   3 hydroxydecanoic acid + ATP + CoA => (R)-Hydroxydecanoyl-CoA + AMP + Diphosphate  (cytosol)
   Genes: NODE_3_length_556837_cov_78_686159_435

10. 3R  3 Hydroxyacyl CoANADP oxidoreductase
   3 oxo 4Z decenoyl CoA + H+ + NADPH <=> 3 Hydroxy 4Z decenoyl CoA + NADP+  (cytosol)

11. 3 hydroxyacyl Coa dehydratase   R  3 hydroxy  4Z  decenyl CoA
   3 Hydroxy 4Z decenoyl CoA <=> 2 trans 4 cis decadienoyl CoA + H2O  (cytosol)
   Genes: NODE_2_length_718763_cov_73_423519_614

12. R hydroxy phenyl acyl CoA thioesterase  C101
   3 Hydroxy 4Z decenoyl CoA + H2O => 3 Hydroxy 4Z decenic acid + CoA + H+  (cytosol)

13. R 3 Hydroxyacid Acyl CoA Synthetase  C101
   3 Hydroxy 4Z decenic acid + ATP + CoA => 3 Hydroxy 4Z decenoyl CoA + AMP + Diphosphate  (cytosol)
   Genes: NODE_3_length_556837_cov_78_686159_435

14. R  Hydroxyacyl CoANADP oxidoreductase
   3-Oxododecanoyl-CoA + H+ + NADPH <=> (R)-3-Hydroxydodecanoyl-CoA + NADP+  (cytosol)
   Rhea 45848, 45849; MetaNetX MNXR104021

15. 3 hydroxyacyl Coa dehydratase   3R  3 hydroxydodecanoyl CoA
   (R)-3-Hydroxydodecanoyl-CoA <=> Trans-Dodec-2-enoyl-CoA + H2O  (cytosol)
   Genes: NODE_2_length_718763_cov_73_423519_614

16. R hydroxy acyl CoA thioesterase  C120
   (R)-3-Hydroxydodecanoyl-CoA + H2O => 3 Hydroxydodecanoic acid + CoA + H+  (cytosol)

17. R 3 Hydroxyacid Acyl CoA Synthetase  C120
   3 Hydroxydodecanoic acid + ATP + CoA => (R)-3-Hydroxydodecanoyl-CoA + AMP + Diphosphate  (cytosol)
   Genes: NODE_3_length_556837_cov_78_686159_435

18. R  Hydroxyacyl CoANADP oxidoreductase
   3 oxo 5Z dodedecenyl CoA + H+ + NADPH <=> (R)-Hydroxydodecanoyl-5-en-CoA + NADP+  (cytosol)

19. 3 hydroxyacyl Coa dehydratase   3R  3 hydroxy  5Z  dodedecenyl CoA
   (R)-Hydroxydodecanoyl-5-en-CoA <=> Trans cis dodedeca 2 5 dienoyl CoA + H2O  (cytosol)
   Genes: NODE_2_length_718763_cov_73_423519_614

20. R hydroxy acyl CoA thioesterase  C121
   (R)-Hydroxydodecanoyl-5-en-CoA + H2O => 3 Hydroxydodecanoic 5 en acid + CoA + H+  (cytosol)

21. R 3 Hydroxyacid Acyl CoA Synthetase  C121
   3 Hydroxydodecanoic 5 en acid + ATP + CoA => (R)-Hydroxydodecanoyl-5-en-CoA + AMP + Diphosphate  (cytosol)
   Genes: NODE_3_length_556837_cov_78_686159_435

22. 3R  3 Hydroxyacyl CoANADP oxidoreductase, EC 1.1.1.36
   3-Oxotetradecanoyl-CoA + H+ + NADPH <=> (R)-3-hydroxytetradecanoyl-coa + NADP+  (cytosol)
   MetaNetX MNXR104022

23. 3 hydroxyacyl Coa dehydratase   3R  3 hydroxytetradecanoyl CoA
   (R)-3-hydroxytetradecanoyl-coa <=> H2O + Trans-Tetradec-2-enoyl-CoA  (cytosol)
   Genes: NODE_2_length_718763_cov_73_423519_614

24. R hydroxy acyl CoA thioesterase  C140
   (R)-3-hydroxytetradecanoyl-coa + H2O => 3 Hydroxytetradecanoic acid + CoA + H+  (cytosol)

25. R 3 Hydroxyacid Acyl CoA Synthetase  C140
   3 Hydroxytetradecanoic acid + ATP + CoA => (R)-3-hydroxytetradecanoyl-coa + AMP + Diphosphate  (cytosol)
   Genes: NODE_3_length_556837_cov_78_686159_435

26. R  Hydroxyacyl CoANADP oxidoreductase
   3 oxo 5Z tetradecenyl CoA + H+ + NADPH <=> 3 hydroxy 5Z tetradecenyl CoA + NADP+  (cytosol)

27. 3 hydroxyacyl Coa dehydratase   3R  3 hydroxy  5Z  tetradecenyl CoA
   3 hydroxy 5Z tetradecenyl CoA <=> H2O + Trans cis tetradeca 2 5 dienoyl CoA  (cytosol)
   Genes: NODE_2_length_718763_cov_73_423519_614

28. R hydroxy acyl CoA thioesterase  C141
   3 hydroxy 5Z tetradecenyl CoA + H2O => 3 hydroxy 5Z tetradecenic acid + CoA + H+  (cytosol)

29. R 3 Hydroxyacid Acyl CoA Synthetase  C141
   3 hydroxy 5Z tetradecenic acid + ATP + CoA => 3 hydroxy 5Z tetradecenyl CoA + AMP + Diphosphate  (cytosol)
   Genes: NODE_3_length_556837_cov_78_686159_435

30. R  Hydroxyacyl CoANADP oxidoreductase
   3 oxo 7Z tetradecenyl CoA + H+ + NADPH <=> (R)-3-hydroxy-cis-myristol-7-eoyl-CoA + NADP+  (cytosol)

31. 3 hydroxyacyl Coa dehydratase   3R  3 hydroxy  7Z  tetradecenyl CoA
   (R)-3-hydroxy-cis-myristol-7-eoyl-CoA <=> H2O + Trans cis tetradeca 2 7 dienoyl CoA  (cytosol)
   Genes: NODE_2_length_718763_cov_73_423519_614

32. R hydroxy acyl CoA thioesterase  C141
   (R)-3-hydroxy-cis-myristol-7-eoyl-CoA + H2O => 3 hydroxy cis myristol 7 en + CoA + H+  (cytosol)

33. R 3 Hydroxyacid Acyl CoA Synthetase  C141
   3 hydroxy cis myristol 7 en + ATP + CoA => (R)-3-hydroxy-cis-myristol-7-eoyl-CoA + AMP + Diphosphate  (cytosol)
   Genes: NODE_3_length_556837_cov_78_686159_435

34. 3R  3 Hydroxyacyl CoANADP oxidoreductase, EC 1.1.1.36
   3-Oxohexanoyl-CoA + H+ + NADPH <=> (R)-Hydroxyhexanoyl-CoA + NADP+  (cytosol)
   MetaNetX MNXR104023

35. 3 hydroxyacyl Coa dehydratase   3R  3 hydroxyhexanoyl CoA
   (R)-Hydroxyhexanoyl-CoA <=> H2O + Trans-Hex-2-enoyl-CoA  (cytosol)
   Genes: NODE_2_length_718763_cov_73_423519_614

36. R hydroxy acyl CoA thioesterase  C60
   (R)-Hydroxyhexanoyl-CoA + H2O => 3 hydroxyhexanoic acid + CoA + H+  (cytosol)

37. R 3 Hydroxyacid Acyl CoA Synthetase  C60
   3 hydroxyhexanoic acid + ATP + CoA => (R)-Hydroxyhexanoyl-CoA + AMP + Diphosphate  (cytosol)
   Genes: NODE_3_length_556837_cov_78_686159_435

38. 3R  3 Hydroxyacyl CoANADP oxidoreductase
   3 oxoheptanoyl CoA + H+ + NADPH <=> 3 Hydroxyheptanoyl CoA + NADP+  (cytosol)

39. 3 hydroxyacyl Coa dehydratase   3R  3 hydroxyheptanoyl CoA
   3 Hydroxyheptanoyl CoA <=> H2O + Hep 2 enoyl CoA  (cytosol)
   Genes: NODE_2_length_718763_cov_73_423519_614

40. R hydroxy acyl CoA thioesterase  C70
   3 Hydroxyheptanoyl CoA + H2O => 3 hydroxyheptanoic acid + CoA + H+  (cytosol)

41. R 3 Hydroxyacid Acyl CoA Synthetase  C70
   3 hydroxyheptanoic acid + ATP + CoA => 3 Hydroxyheptanoyl CoA + AMP + Diphosphate  (cytosol)
   Genes: NODE_3_length_556837_cov_78_686159_435

42. R 3 Hydroxyacid Acyl CoA Synthetase  C121d6
   3 Hydroxydodecanoic 6 en acid + ATP + CoA => 3 hydroxy 6Z dodedecenyl CoA + AMP + Diphosphate  (cytosol)
   Genes: NODE_3_length_556837_cov_78_686159_435

43. 3 hydroxyacyl Coa dehydratase   R  3 hydroxy  6Z  dodedecenyl CoA
   3 hydroxy 6Z dodedecenyl CoA <=> Trans cis dodedec 2 6 dienoyl CoA + H2O  (cytosol)
   Genes: NODE_2_length_718763_cov_73_423519_614

44. R hydroxy acyl CoA thioesterase  C121d6
   3 hydroxy 6Z dodedecenyl CoA + H2O => 3 Hydroxydodecanoic 6 en acid + CoA + H+  (cytosol)

45. R 3 Hydroxyacid Acyl CoA Synthetase  C142
   3 hydroxy 5Z 8Z tetradecedienic acid + ATP + CoA => 3 hydroxy 5Z 8Z tetradecedienyl CoA + AMP + Diphosphate  (cytosol)
   Genes: NODE_3_length_556837_cov_78_686159_435

46. 3 hydroxyacyl Coa dehydratase   3R  3 hydroxy 5Z 8Z  tetradecedienyl CoA
   3 hydroxy 5Z 8Z tetradecedienyl CoA <=> H2O + Trans cis cis tetradec 2 5 8 trienoyl CoA  (cytosol)
   Genes: NODE_2_length_718763_cov_73_423519_614

47. R hydroxy acyl CoA thioesterase  C142
   3 hydroxy 5Z 8Z tetradecedienyl CoA + H2O => 3 hydroxy 5Z 8Z tetradecedienic acid + CoA + H+  (cytosol)

48. R 3 Hydroxyacid Acyl CoA Synthetase  C160
   3 Hydroxyhexadecanoic acid + ATP + CoA => 3 Hydroxyhexadecanoyl CoA + AMP + Diphosphate  (cytosol)
   Genes: NODE_3_length_556837_cov_78_686159_435

49. 3 hydroxyacyl Coa dehydratase   3R  3 hydroxyhexadecanoyl CoA
   3 Hydroxyhexadecanoyl CoA <=> H2O + Trans-Hexadec-2-enoyl-CoA  (cytosol)
   Genes: NODE_2_length_718763_cov_73_423519_614

50. R hydroxy acyl CoA thioesterase  C160
   3 Hydroxyhexadecanoyl CoA + H2O => 3 Hydroxyhexadecanoic acid + CoA + H+  (cytosol)

51. R 3 Hydroxyacid Acyl CoA Synthetase  C50
   3 Hydroxypentanoic acid + ATP + CoA => 3 Hydroxpypentoyl CoA + AMP + Diphosphate  (cytosol)
   Genes: NODE_3_length_556837_cov_78_686159_435

52. 3 hydroxyacyl Coa dehydratase   3R  3 hydroxypentanoyl CoA
   3 Hydroxpypentoyl CoA <=> H2O + Pent-2-enoyl-CoA  (cytosol)
   Genes: NODE_2_length_718763_cov_73_423519_614

53. R hydroxy acyl CoA thioesterase  C50
   3 Hydroxpypentoyl CoA + H2O => 3 Hydroxypentanoic acid + CoA + H+  (cytosol)

54. R 3 Hydroxyacid Acyl CoA Synthetase  C90
   3 hydroxynonanoic acid + ATP + CoA => 3 Hydroxynonanoyl CoA + AMP + Diphosphate  (cytosol)
   Genes: NODE_3_length_556837_cov_78_686159_435

55. 3 hydroxyacyl Coa dehydratase   3R  3 hydroxynonanoyl CoA
   3 Hydroxynonanoyl CoA <=> H2O + Nona 2 enoyl CoA  (cytosol)
   Genes: NODE_2_length_718763_cov_73_423519_614

56. R hydroxy acyl CoA thioesterase  C90
   3 Hydroxynonanoyl CoA + H2O => 3 hydroxynonanoic acid + CoA + H+  (cytosol)

57. R 3 Hydroxyacid Acyl CoA Synthetase  Phenyl C100
   3 Hydroxy 10 phenyldecanoic acid + ATP + CoA => 3 Hydroxyphenyldecanoyl CoA + AMP + Diphosphate  (cytosol)
   Genes: NODE_3_length_556837_cov_78_686159_435

58. 3 hydroxyacyl Coa dehydratase   3R  3 hydroxyphenyldecanoyl CoA
   3 Hydroxyphenyldecanoyl CoA <=> H2O + Phenyl deca 2 enoyl CoA  (cytosol)
   Genes: NODE_2_length_718763_cov_73_423519_614

59. R hydroxy phenyl acyl CoA thioesterase  Phenyl C100
   3 Hydroxyphenyldecanoyl CoA + H2O => 3 Hydroxy 10 phenyldecanoic acid + CoA + H+  (cytosol)

60. R 3 Hydroxyacid Acyl CoA Synthetase  Phenyl C40
   3 Hydroxyphenylbutanoic acid + ATP + CoA => 3 Hydroxyphenylbutanoyl CoA + AMP + Diphosphate  (cytosol)
   Genes: NODE_3_length_556837_cov_78_686159_435

61. 3 hydroxyacyl Coa dehydratase   3R  3 hydroxyphenylbutanoyl CoA
   3 Hydroxyphenylbutanoyl CoA <=> H2O + 4 Phenyl but 2 enoyl CoA  (cytosol)
   Genes: NODE_2_length_718763_cov_73_423519_614

62. R hydroxy phenyl acyl CoA thioesterase  Phenyl C40
   3 Hydroxyphenylbutanoyl CoA + H2O => 3 Hydroxyphenylbutanoic acid + CoA + H+  (cytosol)

63. R 3 Hydroxyacid Acyl CoA Synthetase  Phenyl C50
   3 Hydroxy 5 phenylpentanoic acic + ATP + CoA => 3 Hydroxyphenylpentanoyl CoA + AMP + Diphosphate  (cytosol)
   Genes: NODE_3_length_556837_cov_78_686159_435

64. 3 hydroxyacyl Coa dehydratase   3R  3 hydroxyphenylpentanoyl CoA
   3 Hydroxyphenylpentanoyl CoA <=> H2O + Phenyl pent 2 enoyl CoA  (cytosol)
   Genes: NODE_2_length_718763_cov_73_423519_614

65. R hydroxy phenyl acyl CoA thioesterase  Phenyl C50
   3 Hydroxyphenylpentanoyl CoA + H2O => 3 Hydroxy 5 phenylpentanoic acic + CoA + H+  (cytosol)

66. R 3 Hydroxyacid Acyl CoA Synthetase  Phenyl C60
   3 Hydroxy 6 phenylhexanoic acid + ATP + CoA => 3 Hydroxyphenylhexanoyl CoA + AMP + Diphosphate  (cytosol)
   Genes: NODE_3_length_556837_cov_78_686159_435

67. 3 hydroxyacyl Coa dehydratase   3R  3 hydroxyphenylhexanoyl CoA
   3 Hydroxyphenylhexanoyl CoA <=> H2O + Phenyl hexa 2 enoyl CoA  (cytosol)
   Genes: NODE_2_length_718763_cov_73_423519_614

68. R hydroxy phenyl acyl CoA thioesterase  Phenyl C60
   3 Hydroxyphenylhexanoyl CoA + H2O => 3 Hydroxy 6 phenylhexanoic acid + CoA + H+  (cytosol)

69. R 3 Hydroxyacid Acyl CoA Synthetase  Phenyl C70
   3 Hydroxy 7 phenylheptanoic acid + ATP + CoA => 3 Hydroxyphenylheptanoyl CoA + AMP + Diphosphate  (cytosol)
   Genes: NODE_3_length_556837_cov_78_686159_435

70. 3 hydroxyacyl Coa dehydratase   3R  3 hydroxyphenylheptanoyl CoA
   3 Hydroxyphenylheptanoyl CoA <=> H2O + Phenyl hepta 2 enoyl CoA  (cytosol)
   Genes: NODE_2_length_718763_cov_73_423519_614

71. R hydroxy phenyl acyl CoA thioesterase  Phenyl C70
   3 Hydroxyphenylheptanoyl CoA + H2O => 3 Hydroxy 7 phenylheptanoic acid + CoA + H+  (cytosol)

72. R 3 Hydroxyacid Acyl CoA Synthetase  Phenyl C80
   3 Hydroxy 8 phenyloctanoic acid + ATP + CoA => 3 Hydroxyphenyloctanoyl CoA + AMP + Diphosphate  (cytosol)
   Genes: NODE_3_length_556837_cov_78_686159_435

73. 3 hydroxyacyl Coa dehydratase   3R  3 hydroxyphenyloctanoyl CoA
   3 Hydroxyphenyloctanoyl CoA <=> H2O + Phenyl octa 2 enoyl CoA  (cytosol)
   Genes: NODE_2_length_718763_cov_73_423519_614

74. R hydroxy phenyl acyl CoA thioesterase  Phenyl C80
   3 Hydroxyphenyloctanoyl CoA + H2O => 3 Hydroxy 8 phenyloctanoic acid + CoA + H+  (cytosol)

75. R 3 Hydroxyacid Acyl CoA Synthetase  Phenyl C90
   3 Hydroxy 9 phenylnonanoic acid + ATP + CoA => 3 Hydroxyphenylnonanoyl CoA + AMP + Diphosphate  (cytosol)
   Genes: NODE_3_length_556837_cov_78_686159_435

76. 3 hydroxyacyl Coa dehydratase   3R  3 hydroxyphenylnonanoyl CoA
   3 Hydroxyphenylnonanoyl CoA <=> H2O + Phenyl nona 2 enoyl CoA  (cytosol)
   Genes: NODE_2_length_718763_cov_73_423519_614

77. R hydroxy phenyl acyl CoA thioesterase  Phenyl C90
   3 Hydroxyphenylnonanoyl CoA + H2O => 3 Hydroxy 9 phenylnonanoic acid + CoA + H+  (cytosol)

78. R 3 Hydroxyacid Acyl CoA Synthetase  Acetylthio C40
   3 Hydroxy 4 acetylthiobutanoic acid + ATP + CoA => 3 Hydroxy 4 acetylthiobutanyl CoA + AMP + Diphosphate  (cytosol)
   Genes: NODE_3_length_556837_cov_78_686159_435

79. 3 hydroxyacyl Coa dehydratase   3R  3 hydroxy 4 acetylthiobutanoyl CoA
   3 Hydroxy 4 acetylthiobutanyl CoA <=> 4 acetylthiobut 2 enoyl CoA + H2O  (cytosol)
   Genes: NODE_2_length_718763_cov_73_423519_614

80. R hydroxy acetylthio acyl CoA thioesterase  Acetylthio C40
   3 Hydroxy 4 acetylthiobutanyl CoA + H2O => 3 Hydroxy 4 acetylthiobutanoic acid + CoA + H+  (cytosol)

81. R 3 Hydroxyacid Acyl CoA Synthetase  Acetylthio C60
   3 Hydroxy 6acetylthiohexanoic acid + ATP + CoA => 3 Hydroxy 6 acetylthiohexanoyl CoA + AMP + Diphosphate  (cytosol)
   Genes: NODE_3_length_556837_cov_78_686159_435

82. 3 hydroxyacyl Coa dehydratase   3R  3 hydroxy 6 acetylthiohexanoyl CoA
   3 Hydroxy 6 acetylthiohexanoyl CoA <=> 6 acetylthiohex 2 enoyl CoA + H2O  (cytosol)
   Genes: NODE_2_length_718763_cov_73_423519_614

83. R hydroxy acetylthio acyl CoA thioesterase  Acetylthio C60
   3 Hydroxy 6 acetylthiohexanoyl CoA + H2O => 3 Hydroxy 6acetylthiohexanoic acid + CoA + H+  (cytosol)

Genes: NODE_3_length_556837_cov_78_686159_435, NODE_2_length_718763_cov_73_423519_614